AGORA2 Streptococcus mutans ST1: NAD metabolism
Organism: Streptococcus mutans ST1
14 reactions and 16 genes.

reaction | equation | compartment | EC | gene rule | PMID
NADK: NAD Kinase | ATP + NAD+ → ADP + H+ + NADP+ | cytosol | 2.7.1.23 | SMU83_RS06840 | -
NADK2: NAD kinase (dTTP) | dTTP + NAD+ → dTDP + H+ + NADP+ | cytosol | 2.7.1.23 | SMU83_RS06840 | -
NMNAT: nicotinamide-nucleotide adenylyltransferase | ATP + H+ + NMN → NAD+ + Diphosphate | cytosol | 2.7.7.1, 2.7.7.18 | SMU83_RS04245 | -
NMNPH: NMN phosphatase | ADP + H+ + NMN → ATP + N-Ribosylnicotinamide | cytosol | 3.1.3.2 | SMU83_RS03935 | -
PNP: Purine-Nucleoside Phosphorylase | phosphate + N-Ribosylnicotinamide ⇌ H+ + Nicotinamide + alpha-D-Ribose 1-phosphate | cytosol | 2.4.2.-, 2.4.2.1 | (SMU83_RS00805 or SMU83_RS00795) or SMU83_RS00805 or (WP_002268687.1 or WP_002263213.1 or WP_019315325.1) | -
NNAM: nicotinamidase | H2O + Nicotinamide → Nicotinate + Ammonium | cytosol | 3.5.1.19 | SMU83_RS03305 | -
NAPRT: NAPRTase | H+ + Nicotinate + 5-Phospho-alpha-D-ribose 1-diphosphate → Nicotinate D-ribonucleotide + Diphosphate | cytosol | 2.4.2.11 | WP_002280832.1 or SMU83_RS04710 | -
NNATr: Nicotinate-Nucleotide Adenylyltransferase | ATP + H+ + Nicotinate D-ribonucleotide → Deamino-NAD+ + Diphosphate | cytosol | 2.7.7.1, 2.7.7.18 | 857118.3.1085_4.peg | -
NADS1: NAD synthase (nh3) | ATP + Deamino-NAD+ + Ammonium → AMP + H+ + NAD+ + Diphosphate | cytosol | 6.3.1.5, 6.3.5.1 | 857118.3.993.peg | -
NADS2: NAD Synthase (Glutamine-Hydrolysing) | ATP + Deamino-NAD+ + L-glutamine + H2O → AMP + L-glutamate + H+ + NAD+ + Diphosphate | cytosol | 6.3.5.1 | WP_002267555.1 | -
NNDMBRT: Nicotinate-nucleotide dimethylbenzimidazole phosphoribosyltransferase | 5,6-Dimethylbenzimidazole + Nicotinate D-ribonucleotide → N1-(5-Phospho-alpha-D-ribosyl)-5,6-dimethylbenzimidazole + H+ + Nicotinate | cytosol | 2.4.2.21 | - | -
NP1_r: nucleotide phosphatase | H+ + Nicotinate + alpha-D-Ribose 1-phosphate ⇌ Nicotinate D-ribonucleoside + phosphate | cytosol | 2.4.2.1 | (SMU83_RS00805 or SMU83_RS00795) or (WP_002268687.1 or WP_019315325.1 or WP_002263213.1) | -
NT5C: Nicotinate D-Ribonucleotide Phosphohydrolase | H2O + Nicotinate D-ribonucleotide → Nicotinate D-ribonucleoside + phosphate | cytosol | 3.1.3.-, 3.1.3.5 | SMU83_RS02500 | -
NPR: NADH peroxidase | Hydrogen peroxide + H+ + NADH → 2 H2O + NAD+ | cytosol | - | SMU83_RS03810 or SMU83_RS03810 | -

Genes: SMU83_RS06840, 857118.3.993.peg, WP_002267555.1, WP_002280832.1, SMU83_RS04710, SMU83_RS04245, SMU83_RS03935, SMU83_RS03305, 857118.3.1085_4.peg, SMU83_RS00805, SMU83_RS00795, WP_002268687.1, WP_019315325.1, WP_002263213.1, SMU83_RS03810, SMU83_RS02500